Exchange and demand reactions in an organism or community that the file does not name
Subsystem of Halomonas_M9 (EnuhBlaise/Halomonas-elongata-Genome-Scale-Model), a genome-scale metabolic model of an organism or community that the file does not name. It holds 258 reactions.

Boundary reactions, extracellular space, both ways: D-Glucose; H2O; 1,4-alpha-D-glucan; H+; 2 Hydroxymethyl phenol; 2-Phosphoglycolate; 3,4-Dihydroxybenzoate; 3,4-Dihydroxy-trans-cinnamate; 3,4-Dihydroxyphenylacetaldehyde; L-Leucine; 3 Hydroxyphenylacetic acid; 3-Methylbutanoic acid; L-alanine-D-glutamate-meso-2,6-diaminoheptanedioate; 4-Hydroxybenzoate; L-Alanine; 4-Hydroxy-L-threonine; Chloride; L-alanine-D-glutamate-meso-2,6-diaminoheptanedioate-D-alanine; 5-Methylthio-D-ribose; Dextrin; L-Arabinose; 4-Aminobutanoate; Acetoacetate; Acetaldehyde; N-Acetyl-D-glucosamine; Acetate; Choline; N-Acetyl-D-mannosamine; N-Acetylmuramate; Phosphate; O-Acetyl-L-serine; R Acetoin; Adenosine; Ammonium; Adenine; Agmatine; L-Malate; D-Alanyl-D-alanine; L-Asparagine; L-Cysteine; D-Alanine; L-Glutamine; Glycine; L-Serine; L-Threonine; L-Arginine; Allantoin; Cys-Gly; Maltose; Maltotriose; N-Acetyl-D-glucosamine(anhydrous)N-Acetylmuramic acid; D Arabinose; Fe3+; L-Lysine; Ornithine; L-Aspartate; L-Phenylalanine; Arsenite; Arsenate; Potassium; L-Proline; Methanol; Butanol; Butyrate (n-C4:0); Benzoate; Calcium; 1,5-Diaminopentane; Choline sulfate; N,N'-diacetylchitobiose; Citrate; Magnesium; Mn2+; Co2+; Zinc; Succinate; Formate; Cold adapted KDO(2)-lipid (A); Oxalate; CO2; Core oligosaccharide lipid A; L-Carnitine; Cu2+; Cyanate; O2; L-Glutamate; Cytidine; Diacetyl; Deoxyadenosine; Decanoate (n-C10:0); Deoxycytidine; Dodecanoate (n-C12:0); 2-Dehydro-3-deoxy-D-gluconate; D-Lactate; Dimethyl sulfide; Dimethyl sulfoxide; Dopamine; Deoxyribose; D-Serine; Deoxyuridine; D-Galacturonate; Hexadecanoate (n-C16:0); Hexadecenoate (n-C16:1); Octadecanoate (n-C18:0); Octadecenoate (n-C18:1); Tetradecanoate (n-C14:0); Ethanolamine; Ethanol; H2; Formaldehyde; Fe2+; Fe(III)dicitrate; Ferric 2,3-dihydroxybenzoylserine; Fe(III)hydroxamate; Fe(III)hydoxamate, unloaded; Ferrichrome; Ferrichrome minus Fe(III); Enterochelin; Fe-enterobactin; Ferroxamine; Ferroxamine minus Fe(3); Ferulate; Formamide; Folate; D-Fructose; D-Fructuronate; L-Fucose; Fumarate; Sn-Glycero-3-phosphocholine; Sn-Glycero-3-phosphoethanolamine; Glycerophosphoglycerol; Sn-Glycero-3-phospho-1-inositol; Glycerophosphoserine; D-Galactose; Beta D-Galactose; D-Galactonate; D Galactarate; D-Galactarate; Galactitol; D-Glucosamine; Reduced glutathione; D-Gluconate; D-Glucarate; D-Glucuronate 1-phosphate; D-Glucuronate; Glycerol 3-phosphate; Glycine betaine; Glycerol 2-phosphate; Glycolate; Glycerol; Oxidized glutathione.

Boundary reactions, extracellular space, both ways: Hydrogen peroxide; Guanine; Hydrogen sulfide; Protoheme; Hexanesulfonate; L-Histidine; L-Homoserine; 4-Hydroxyphenylacetate; Hypoxanthine; Hexanoate (n-C6:0); Taurine; L-Isoleucine; Indole; Myo-Inositol; KDO(2)-lipid IV(A); Alpha L Arabinan; Lactose; L-alanine-D-glutamate; L-alanine-L-glutamate; KDO(2)-lipid (A); L-Lactate; D-Malate; Maltoheptaose; Maltohexaose; Maltopentaose; Maltotetraose; D-Mannose 1-phosphate; D-Mannose; Two linked disacharide pentapeptide murein units (uncrosslinked, middle of chain); Two disacharide linked murein units, pentapeptide crosslinked tetrapeptide (A2pm->D-ala) (middle of chain); Three disacharide linked murein units (pentapeptide crosslinked tetrapeptide (A2pm->D-ala) tetrapeptide corsslinked tetrapeptide (A2pm->D-ala)) (middle of chain); Two disacharide linked murein units, tetrapeptide corsslinked tetrapeptide (A2pm->D-ala) (middle of chain); Three disacharide linked murein units (tetrapeptide crosslinked tetrapeptide (A2pm->D-ala) & tetrapeptide corsslinked tetrapeptide (A2pm->D-ala)) (middle of chain); Two linked disacharide pentapeptide and tetrapeptide murein units (uncrosslinked, middle of chain); Two linked disacharide tetrapeptide murein units (uncrosslinked, middle of chain); Two linked disacharide tetrapeptide and tripeptide murein units (uncrosslinked, middle of chain); Two linked disacharide pentapeptide and tripeptide murein units (uncrosslinked, middle of chain); Melibiose; L-Methionine; D-Mannitol; Molybdate; Undecaprenyl diphosphate; Nitrous oxide; Nicotinate; NMN; Nitrite; UMP; Nitrate; Nitric oxide; Uridine; Oxaloacetate; Octanoate (n-C8:0); Orotate; Phenylacetaldehyde; Phenylacetic acid; Phthiocerol dimycocerosate A (Mtb); (R)-Pantothenate; Propionate (n-C3:0); L-Prolinylglycine; Putrescine; Pyridoxamine; Pyridoxine; Pyruvate; Quinate; Sulfate; Urate; L-Tryptophan; L-Tyrosine; L-Valine; Raffinose; Ribitol; Spermidine; Urea; D-Ribose; Salmochelin-S4-Fe-III; Salmochelin-S4; Salicin; D-Sorbitol; Sulfite; Sulfur; Sucrose; Trans 4 Hydroxycinnamate; D-tartrate; L-tartrate; Tetrathionate; Thiamin; Thymidine; Trimethylamine; Trimethylamine N-oxide; Toluene; Trehalose; Thiosulfate; Tetradecenoate (n-C14:1); Undecaprenyl phosphate; UDP-D-glucuronate; Uracil; Xanthine; Xanthosine; D-Xylose.

Boundary reactions, cytosol, leaves the system: 2-Octaprenyl-6-hydroxyphenol; P-Cresol; 4-Hydroxy-benzyl alcohol; 5'-deoxyribose; Bis-molybdopterin guanine dinucleotide; Heme O; Lipoate (protein bound); (2R,4S)-2-methyl-2,3,3,4-tetrahydroxytetrahydrofuran; Siroheme.